One subsystem of AGORA2 Escherichia coli O104 H4 str 11 02913, a genome-scale metabolic model of Escherichia coli O104 H4 str 11 02913, version 2.01: 26 reactions and 38 genes.

- Citrate ⇌ cis-Aconitate + Water in the cytosol. aconitase (half-reaction A, Citrate hydro-lyase) (EC 4.2.1.3), encoded by BAE57_RS12715 or (BAE57_RS18880 and BAE57_RS18880). MetaNetX MNXR443.
- cis-Aconitate + Water ⇌ Isocitrate in the cytosol. aconitase (half-reaction B, Isocitrate hydro-lyase) (EC 4.2.1.3), encoded by BAE57_RS12715 or (BAE57_RS18880 and BAE57_RS18880). MetaNetX MNXR30609.
- Isocitrate + Nicotinamide adenine dinucleotide → 2-Oxoglutarate + Carbon dioxide + Nicotinamide adenine dinucleotide - reduced in the cytosol. isocitrate dehydrogenase NAD irreversible, no gene assigned.
- 2-Oxoglutarate + proton + Thiamine diphosphate → 3-Carboxy-1-hydroxypropyl-ThPP + Carbon dioxide in the cytosol. 2-oxoglutarate dehydrogenase (EC 1.2.4.2), encoded by 1240774.3.2566_13.peg or 1240774.3.3200_11.peg or 1240774.3.3201_12.peg. MetaNetX MNXR70375.
- 3-Carboxy-1-hydroxypropyl-ThPP + lipoamide ⇌ S-Succinyldihydrolipoamide + Thiamine diphosphate in the cytosol. 3-Carboxy-1-hydroxypropyl-ThPP:lipoamide (EC 1.2.4.2), encoded by 1240774.3.2566_13.peg or 1240774.3.3200_11.peg or 1240774.3.3201_12.peg. MetaNetX MNXR79613.
- Isocitrate + Nicotinamide adenine dinucleotide phosphate → 2-Oxoglutarate + Carbon dioxide + Nicotinamide adenine dinucleotide phosphate - reduced in the cytosol. Isocitrate Dehydrogenase (NADP) (EC 1.1.1.42), encoded by 1240774.3.195_7.peg.
- Isocitrate → glyoxylate + Succinate in the cytosol. Isocitrate lyase (EC 4.1.3.1), encoded by 1240774.3.1941_41.peg. MetaNetX MNXR31733.
- Flavin adenine dinucleotide oxidized + Succinate → Flavin adenine dinucleotide reduced + Fumarate in the cytosol. succinate dehydrogenase, no gene assigned.
- Fumarate + Menaquinol 8 → Menaquinone 8 + Succinate in the cytosol. fumarate reductase (EC 1.3.99.1), encoded by 1240774.3.2159_26.peg or 1240774.3.2160_24.peg. MetaNetX MNXR26704.
- L-malate + Menaquinone 8 → Menaquinol 8 + Oxaloacetate in the cytosol. Malate dehydrogenase (menaquinone 8 as acceptor) (EC 1.1.5.4), encoded by 1240774.3.5024_40.peg. MetaNetX MNXR26688.
- L-malate + Nicotinamide adenine dinucleotide ⇌ proton + Nicotinamide adenine dinucleotide - reduced + Oxaloacetate in the cytosol. Malate Dehydrogenase (EC 1.1.1.299, 1.1.1.37), encoded by 1240774.3.1043_38.peg or 1240774.3.3334_38.peg. Rhea 21435; KEGG R00342; MetaNetX MNXR101439.
- ITP(3-) + Oxaloacetate → Carbon dioxide + IDP(3-) + Phosphoenolpyruvate in the cytosol. ITP oxaloacetate carboxy lyase adding ITP phosphoenolpyruvate forming, irreversible, encoded by WP_000050117.1 or BAE57_RS07285.
- Citrate + Coenzyme A + proton ⇌ Acetyl-CoA + Water + Oxaloacetate in the cytosol. Oxaloacetate synthase, reversible (EC 2.3.3.1, 2.3.3.3, 4.1.3.7), encoded by 1240774.3.3194.peg. MetaNetX MNXR1298.
- ATP + Oxaloacetate → ADP + Carbon dioxide + Phosphoenolpyruvate in the cytosol. phosphoenolpyruvate carboxykinase (EC 4.1.1.49), encoded by BAE57_RS05850.
- Menaquinone 8 + Succinate → Fumarate + Menaquinol 8 in the cytosol. succinate dehydrogenase (irreversible) (menaquinone8), encoded by 1240774.3.3196_29.peg or 1240774.3.3197_33.peg.
- 2-Demethylmenaquinol 8 + Fumarate → 2-Demethylmenaquinone 8 + Succinate in the cytosol. fumarate reductase (EC 1.3.99.1), encoded by 1240774.3.2159_26.peg or 1240774.3.2160_24.peg. MetaNetX MNXR69006.
- Ubiquinone-8 + Succinate → Fumarate + Ubiquinol-8 in the cytosol. succinate dehydrogenase (irreversible) (EC 1.3.5.2), encoded by 1240774.3.3196_29.peg or 1240774.3.3197_33.peg. MetaNetX MNXR69008.
- Fumarate + Ubiquinol-8 → Ubiquinone-8 + Succinate in the cytosol. fumarate reductase (EC 1.3.99.1), no gene assigned.
- ATP + Coenzyme A + Succinate ⇌ ADP + hydrogenphosphate + Succinyl-CoA in the cytosol. succinyl-CoA synthetase (ADP-forming) (EC 6.2.1.5), encoded by 1240774.3.3202_21.peg or 1240774.3.3203_20.peg. MetaNetX MNXR4958.
- dihydrolipoamide + Succinyl-CoA → S-Succinyldihydrolipoamide + Coenzyme A in the cytosol. succinyl-CoA:enzyme N6-(dihydrolipoyl)lysine S-succinyltransferase, irreversible, encoded by 1240774.3.2566_13.peg or 1240774.3.3200_11.peg or 1240774.3.3201_12.peg.
- Fumarate + Water ⇌ L-malate in the cytosol. Fumarase (EC 4.2.1.2), encoded by 1240774.3.2058_34.peg or 1240774.3.2145_36.peg or 1240774.3.4161_36.peg or 1240774.3.4162_34.peg. Rhea 12463; KEGG R01082; MetaNetX MNXR99705.
- Flavin adenine dinucleotide oxidized + L-malate → Flavin adenine dinucleotide reduced + Oxaloacetate in the cytosol. (S)-Malate:FAD oxidoreductase, irreversible, encoded by WP_000758086.1 or BAE57_RS25120.
- L-malate + Ubiquinone-8 → Oxaloacetate + Ubiquinol-8 in the cytosol. Malate dehydrogenase (ubiquinone 8 as acceptor) (EC 1.1.5.4), encoded by 1240774.3.5024_40.peg. MetaNetX MNXR69427.
- L-malate + Nicotinamide adenine dinucleotide → Carbon dioxide + Nicotinamide adenine dinucleotide - reduced + Pyruvate in the cytosol. malic enzyme (NAD) (EC 1.1.1.38), encoded by BAE57_RS19760 or WP_000433475.1. MetaNetX MNXR3470.
- Citrate → Acetate + Oxaloacetate in the cytosol. Citrate Lyase (EC 4.1.3.6), encoded by BAE57_RS15250 or BAE57_RS15245 or BAE57_RS15255. Rhea 10763; KEGG R00362; MetaNetX MNXR96731.
- Flavin adenine dinucleotide reduced + Ubiquinone-8 ⇌ Flavin adenine dinucleotide oxidized + Ubiquinol-8 in the cytosol. succinate dehyrdogenase (EC 1.3.99.1), encoded by ((BAE57_RS15775 or BAE57_RS10715) and (BAE57_RS15770 or BAE57_RS10720 or WP_000775540.1)) or BAE57_RS15760 or BAE57_RS15765. MetaNetX MNXR84240.

Subsystem: Citric acid cycle